AGORA2 Helicobacter pylori GAM245Ai: Vitamin A metabolism
Organism: Helicobacter pylori GAM245Ai
4 reactions and 5 genes.
Reactions are grouped by the subsystem they have in other AGORA2 strains.

1. Retinol Dehydrogenase (All-Trans), EC 1.1.1.1, 1.1.1.105
   NAD+ + All-trans-Retinol <=> H+ + NADH + All-trans-Retinal  (cytoplasm)
   Genes: HMPREF1408_RS10005 or HMPREF1408_RS05020

2. Retinol Isomerase (11-Cis), EC 5.2.1.7
   All-trans-Retinol <=> 11-cis-retinol  (cytoplasm)
   Genes: WP_001945876.1

3. Long-Chain-Alcohol O-Fatty-Acyltransferase, EC 2.3.1.75, 2.3.1.76, 2.3.1.135
   Palmitoyl-CoA (n-C16:0CoA) + 11-cis-retinol <=> 11-Cis-Retinyl-Palmitate + CoA  (cytoplasm)
   Genes: HMPREF1408_RS05240 or WP_025454727.1

4. Acyl-CoA:retinol O-acyltransferase
   Acyl coenzyme A + All-trans-Retinol <=> Retinyl Ester + CoA + H+  (cytoplasm)
   Genes: HMPREF1408_RS05240 or WP_025454727.1